One subsystem of 2702.95 (emmamglass/bacterialvaginosis_interactions), a genome-scale metabolic model of Gardnerella vaginalis: 5 reactions and 7 genes.
The model file names no subsystems; reactions are grouped by the subsystem or pathway that their identifiers have in BiGG, VMH, KEGG or MetaCyc, so a group may be only a fragment of its pathway.
Identifiers like gvg:HMPREF0421_20841 are KEGG genes, often of other species, which seem to stand in for this genome's matching genes.

reaction | equation | compartment | EC | gene rule | PMID
3,4-Dihydroxyphenylglycolaldehyde Reductase | 3,4-Dihydroxymandelaldehyde + NADH + H+ ⇌ 3,4-Dihydroxyphenylethyleneglycol + NAD | cytosol | 1.1.1.1 | gvg:HMPREF0421_20841 or pdo:PSDT_1346 or hya:HY04AAS1_1631 or std:SPPN_10495 | -
3,4-Dihydroxy-L-Phenylalanine:Oxygen 4,5-Oxidoreductase (Recyclizing) | L-Dopa + O2 → 4-(L-Alanin-3-yl)-2-hydroxy-cis,cis-muconate 6-semialdehyde + H+ | cytosol | 1.13.11.-, 1.13.11.29 | mtv:RVBD_0781 | -
5-Oxopent-3-ene-1,2,5-tricarboxylate carboxy-lyase | 5-Carboxy-2-oxohept-3-enedioate + H+ → 2-Hydroxyhepta-2,4-dienedioate + CO2 | cytosol | 4.1.1.68 | aac:Aaci_0337 | -
rxn02885 | 2-Oxohept-3-enedioate ⇌ 2-Hydroxyhepta-2,4-dienedioate | cytosol | 5.3.2.M1, 5.3.3.- | aac:Aaci_0337 | -
3-(4-Hydroxyphenyl)pyruvate keto-enol-isomerase | p-hydroxyphenylpyruvate → 4-Hydroxy-enol-phenylpyruvate | cytosol | 5.3.2.1 | tki:TKV_c07050 | -

Genes: gvg:HMPREF0421_20841, pdo:PSDT_1346, hya:HY04AAS1_1631, std:SPPN_10495, mtv:RVBD_0781, aac:Aaci_0337, tki:TKV_c07050

Subsystem: Tyrosine metabolism